AGORA2 Staphylococcus aureus M0792: Aminosugar metabolism
Organism: Staphylococcus aureus M0792
13 reactions and 16 genes.

1. N-Acetylneuraminate lyase (ACNML), EC 4.1.3.3
   N-acetylneuraminate → N-acetyl-D-mannosamine + Pyruvate  (cytosol)
   Genes: B462_RS05460

2. N-Acetyl-D-Mannosamine Kinase (AMANK), EC 2.7.1.60
   N-acetyl-D-mannosamine + ATP → N-acetyl-D-mannosamine 6-phosphate(2-) + ADP + H+  (cytosol)
   Genes: B462_RS05465

3. N-acetylmannosamine 6-phosphate epimerase (AMANAPEr), EC 5.1.3.9
   N-acetyl-D-mannosamine 6-phosphate(2-) ⇌ N-acetyl-D-glucosamine 6-phosphate(2-)  (cytosol)
   Genes: B462_RS05475

4. N-Acetylglucosamine-6-Phosphate Deacetylase (AGDC), EC 3.5.1.25
   N-acetyl-D-glucosamine 6-phosphate(2-) + H2O → Acetate + D-Glucosamine 6-phosphate  (cytosol)
   Genes: B462_RS07325

5. Glucosamine-6-Phosphate Deaminase (G6PDA), EC 3.5.99.6
   D-Glucosamine 6-phosphate + H2O → D-Fructose 6-phosphate + Ammonium  (cytosol)
   Genes: B462_RS06675

6. Glutamine-Fructose-6-Phosphate Transaminase (GF6PTA), EC 2.6.1.16
   D-Fructose 6-phosphate + L-glutamine → D-Glucosamine 6-phosphate + L-glutamate  (cytosol)
   Genes: 1213726.3.2113.peg

7. UDP-N-acetyl-D-glucosamine 2-epimerase (Hydrolysis) (UAG2EMA), EC 3.2.1.183, 5.1.3.14, 5.1.3.7
   H2O + UDP-N-acetyl-alpha-D-glucosamine(2-) ⇌ N-acetyl-D-mannosamine + H+ + UDP  (cytosol)
   Genes: B462_RS14690 or B462_RS04680 or B462_RS04725

8. UDP-N-Acetylglucosamine Diphosphorylase (UAGDP), EC 2.7.7.23
   N-Acetyl-D-glucosamine 1-phosphate + H+ + UTP → Diphosphate + UDP-N-acetyl-alpha-D-glucosamine(2-)  (cytosol)
   Genes: 1213726.3.423_5_4.peg

9. UDP-N-acetylglucosamine 2-epimerase (UAG2E), EC 5.1.3.14
   UDP-N-acetyl-alpha-D-glucosamine(2-) ⇌ UDP-N-acetyl-D-mannosamine  (cytosol)
   Genes: B462_RS04680 or B462_RS04725 or B462_RS14690

10. beta-1,4-N-acetylmannosaminyltransferase (UACMAMAT), EC 2.4.1.187
   UDP-N-acetyl-D-mannosamine + Undecaprenyl diphospho N-acetyl-glucosamine ⇌ N-Acetyl-beta-D-mannosaminyl-1,4-N-acetyl-D- glucosaminyldiphosphoundecaprenol + H+ + UDP  (cytosol)
   Genes: B462_RS07000

11. UDP-N-acetyl-D-mannosamine oxidoreductase (UACMAMO), EC 1.1.1.336
   H2O + 2 NAD+ + UDP-N-acetyl-D-mannosamine → 3 H+ + 2 NADH + UDP-N-acetyl-D-mannosaminouronate  (cytosol)
   Genes: B462_RS04720

12. UDP-N-Acetylglucosamine 4-Epimerase (UAG4E), EC 5.1.3.7
   UDP-N-acetyl-alpha-D-glucosamine(2-) ⇌ UDP-N-acetyl-D-galactosamine(2-)  (cytosol)
   Genes: B462_RS04540 or B462_RS04715

13. UDP-N-acetylglucosamine 1-carboxyvinyltransferase (EC 2.5.1.7) (UAGCVT_r)
   Phosphoenolpyruvate + UDP-N-acetyl-alpha-D-glucosamine(2-) ⇌ phosphate + UDP-N-acetyl-3-O-(1-carboxyvinyl)-D-glucosamine  (cytosol)
   Genes: B462_RS14635 or B462_RS14755

Genes: B462_RS05460, B462_RS07325, B462_RS05475, B462_RS05465, B462_RS06675, 1213726.3.2113.peg, B462_RS07000, B462_RS04720, B462_RS04680, B462_RS04725, B462_RS14690, B462_RS04540, B462_RS04715, B462_RS14635, B462_RS14755, 1213726.3.423_5_4.peg